One subsystem of metaCycRxns (SysBioChalmers/RAVEN), a genome-scale metabolic model of an organism or community that the file does not name: 7 reactions.

1. (1->4)-2-acetamido-2-deoxy-beta-D-glucan glycanohydrolase, EC 3.2.1.14
   (1->4)-2-acetamido-2-deoxy-beta-D-glucan + H2O → 2 Chitodextrins

2. RXN-12309, EC 3.2.1.200
   Chitodextrins + n WATER → n+1 CHITOBIOSE
   Evidence: PMID 16298970, 11468293, 21390509

3. N,N'-diacetylchitobiose deacetylase (nonreducing end)
   Chitobiose + H2O → Acetate + 2-acetamido-4-O-(2-amino-2-deoxy-beta-D-glucopyranosyl)-2-deoxy-D-glucose

4. N-Acetyl-D-glucosamine amidohydrolase, EC 3.5.1.33
   N-Acetyl-D-glucosamine + H2O ⇌ Acetate + GLUM

5. ADP-dependent N-acetyl-D-glucosamine kinase, EC 2.7.1.147
   ADP + GLUM → AMP + D-Glucosamine phosphate + H+
   Evidence: PMID 16199574

6. 2-acetamido-4-O-(2-amino-2-deoxy-beta-D-glucopyranosyl)-2-deoxy-D-glucose exo-beta-D-glucosaminidase
   2-acetamido-4-O-(2-amino-2-deoxy-beta-D-glucopyranosyl)-2-deoxy-D-glucose + H2O → GLUM + N-Acetyl-D-glucosamine
   Evidence: PMID 12923090

7. 2-amino-2-deoxy-D-glucose-6-phosphate aminohydrolase (ketol isomerizing), EC 3.5.99.6
   2-ammonio-2-deoxy-6-O-phosphonato-alpha-D-glucopyranose + H2O ⇌ NH3 + 6-O-phosphonato-beta-D-fructofuranose

Subsystem: chitin degradation I (archaea)